O-Antigen nucleotide sugar biosynthesis - Burkholderia gladioli BSR3
KEGG pathway bgd00541
Organism: Burkholderia gladioli BSR3 (Prokaryotes > Bacteria > Betaproteobacteria > Burkholderia)
Derived from the reference map by orthology, which does not show that the pathway is active here.
Only part of this genome's gene assignments is listed here.
Class: Metabolism > Glycan biosynthesis and metabolism

dTDP-L-Rha biosynthesis, Glc-1P => dTDP-L-Rha (module M00793, complete in this genome)
Step 1: D-Glucose 1-phosphate => dTDP-glucose. dTTP + D-Glucose 1-phosphate <=> Diphosphate + dTDP-glucose (R02328, EC 2.7.7.24). Catalysed by glucose-1-phosphate thymidylyltransferase: bgla_1g07870, bgla_1g15800.
Step 2: dTDP-glucose => dTDP-4-oxo-6-deoxy-D-glucose. dTDP-glucose <=> dTDP-4-oxo-6-deoxy-D-glucose + H2O (R06513, EC 4.2.1.46). Catalysed by dTDP-glucose 4,6-dehydratase: bgla_1g07860, bgla_1g15730.
Step 3: dTDP-4-oxo-6-deoxy-D-glucose <=> dTDP-4-dehydro-beta-L-rhamnose (R06514, EC 5.1.3.13). Catalysed by dTDP-4-dehydrorhamnose 3,5-epimerase: bgla_1g07880, bgla_1g15740.
Step 4: dTDP-4-dehydro-beta-L-rhamnose => dTDP-L-rhamnose. dTDP-L-rhamnose + NADP+ <=> dTDP-4-dehydro-beta-L-rhamnose + NADPH + H+ (R02777, EC 1.1.1.133). Catalysed by dTDP-4-dehydrorhamnose reductase: bgla_1g07890, bgla_2g03810.

ADP-LDmanHep biosynthesis, sedoheptulose-7P => ADP-LDmanHep (module M00064, complete in this genome)
Step 1: Sedoheptulose 7-phosphate => D-glycero-beta-D-manno-Heptose 7-phosphate. Reaction R05645.
Step 2: D-glycero-beta-D-manno-Heptose 7-phosphate => D-glycero-beta-D-manno-Heptose 1,7-bisphosphate. Reaction R05646.
Step 3: D-glycero-beta-D-manno-Heptose 1,7-bisphosphate => D-glycero-beta-D-manno-Heptose 1-phosphate. D-glycero-beta-D-manno-Heptose 1,7-bisphosphate + H2O <=> D-glycero-beta-D-manno-Heptose 1-phosphate + Orthophosphate (R05647, EC 3.1.3.82). Catalysed by D-glycero-D-manno-heptose 1,7-bisphosphate phosphatase: bgla_1g34120, bgla_2g19960.
Step 4: D-glycero-beta-D-manno-Heptose 1-phosphate => ADP-D-glycero-beta-D-manno-heptose. ATP + D-glycero-beta-D-manno-Heptose 1-phosphate <=> Diphosphate + ADP-D-glycero-beta-D-manno-heptose (R05644, EC 2.7.7.70). Catalysed by D-glycero-beta-D-manno-heptose 1-phosphate adenylyltransferase: bgla_1g35990.
Step 5: ADP-D-glycero-beta-D-manno-heptose <=> ADP-L-glycero-beta-D-manno-heptose (R05176, EC 5.1.3.20). Catalysed by ADP-L-glycero-D-manno-heptose 6-epimerase: bgla_1g09700.

GDP-6-deoxy-Tal biosynthesis, GDP-Man => GDP-6-deoxy-Tal (module M01019, complete in this genome)
Step 1: GDP-mannose => GDP-4-dehydro-6-deoxy-D-mannose. GDP-mannose <=> GDP-4-dehydro-6-deoxy-D-mannose + H2O (R00888, EC 4.2.1.47). Catalysed by GDPmannose 4,6-dehydratase: bgla_1g06980, bgla_2g18030.
Step 2: GDP-4-dehydro-6-deoxy-D-mannose => GDP-6-deoxy-D-talose. GDP-6-deoxy-D-talose + NAD+ <=> GDP-4-dehydro-6-deoxy-D-mannose + NADH + H+ (R03396, EC 1.1.1.135). Catalysed by GDP-6-deoxy-D-talose 4-dehydrogenase: bgla_1g06990, bgla_2g18040. Alternatively: GDP-6-deoxy-D-talose + NADP+ <=> GDP-4-dehydro-6-deoxy-D-mannose + NADPH + H+ (R03398, EC 1.1.1.135). Catalysed by GDP-6-deoxy-D-talose 4-dehydrogenase: bgla_1g06990, bgla_2g18040.

CMP-KDO biosynthesis, ribulose-5P => CMP-KDO (module M00063, complete in this genome)
Step 1: D-Ribulose 5-phosphate <=> D-Arabinose 5-phosphate. Reaction R01530.
Step 2: D-Arabinose 5-phosphate => 3-Deoxy-D-manno-octulosonate 8-phosphate. Reaction R03254.
Step 3: 3-Deoxy-D-manno-octulosonate 8-phosphate => 3-Deoxy-D-manno-octulosonate. 3-Deoxy-D-manno-octulosonate 8-phosphate + H2O <=> 3-Deoxy-D-manno-octulosonate + Orthophosphate (R03350, EC 3.1.3.45). Catalysed by 3-deoxy-D-manno-octulosonate 8-phosphate phosphatase (KDO 8-P phosphatase): bgla_1g34830, bgla_2g07880.
Step 4: 3-Deoxy-D-manno-octulosonate => CMP-3-deoxy-D-manno-octulosonate. CTP + 3-Deoxy-D-manno-octulosonate <=> Diphosphate + CMP-3-deoxy-D-manno-octulosonate (R03351, EC 2.7.7.38). Catalysed by 3-deoxy-manno-octulosonate cytidylyltransferase (CMP-KDO synthetase): bgla_1g32540.

Further reactions
CDP-4-dehydro-6-deoxy-D-glucose => CDP-4-dehydro-3,6-dideoxy-D-glucose. CDP-4-dehydro-3,6-dideoxy-D-glucose + NAD+ + H2O <=> CDP-4-dehydro-6-deoxy-D-glucose + NADH + H+ (R03391, EC 1.17.1.1). Catalysed by CDP-4-dehydro-6-deoxyglucose reductase, E3: bgla_2g13670.
CDP-4-dehydro-6-deoxy-D-glucose => CDP-4-dehydro-3,6-dideoxy-D-glucose. CDP-4-dehydro-3,6-dideoxy-D-glucose + NADP+ + H2O <=> CDP-4-dehydro-6-deoxy-D-glucose + NADPH + H+ (R03392, EC 1.17.1.1). Catalysed by CDP-4-dehydro-6-deoxyglucose reductase, E3: bgla_2g13670.
D-glycero-alpha-D-manno-Heptose 1,7-bisphosphate => D-glycero-alpha-D-manno-Heptose 1-phosphate. D-glycero-alpha-D-manno-Heptose 1,7-bisphosphate + H2O <=> D-glycero-alpha-D-manno-Heptose 1-phosphate + Orthophosphate (R09771, EC 3.1.3.83). Catalysed by D-glycero-D-manno-heptose 1,7-bisphosphate phosphatase: bgla_1g34120, bgla_2g19960.
D-Mannose 1-phosphate <=> GDP-mannose. GTP + D-Mannose 1-phosphate <=> Diphosphate + GDP-mannose (R00885, EC 2.7.7.13). Catalysed by mannose-1-phosphate guanylyltransferase / mannose-6-phosphate isomerase: bgla_1g06910, bgla_1g15570, bgla_2g21880, bgla_4p1610.
D-Glucose 1-phosphate <=> UDP-glucose. UTP + D-Glucose 1-phosphate <=> Diphosphate + UDP-glucose (R00289, EC 2.7.7.9). Catalysed by UTP--glucose-1-phosphate uridylyltransferase: bgla_1g15820, bgla_1g17440, bgla_2g07940, bgla_2g17950.

Modules complete in this genome
CMP-KDO biosynthesis, ribulose-5P => CMP-KDO (M00063)
ADP-LDmanHep biosynthesis, sedoheptulose-7P => ADP-LDmanHep (M00064)
dTDP-L-Rha biosynthesis, Glc-1P => dTDP-L-Rha (M00793)
GDP-6-deoxy-Tal biosynthesis, GDP-Man => GDP-6-deoxy-Tal (M01019)
